NAD metabolism in Acinetobacter baumannii ABNIH4
Subsystem of AGORA2 Acinetobacter baumannii ABNIH4, a genome-scale metabolic model of Acinetobacter baumannii ABNIH4, version 2.01. It holds 19 reactions and 19 genes.

1. L-aspartate oxidase (ASPO1), EC 1.4.3.16
   L-aspartate + H2O + O2 -> Hydrogen peroxide + Ammonium + Oxaloacetate  (cytosol)
   Genes: ABNIH4_RS26005
   MetaNetX MNXR81763

2. L-aspartate oxidase (ASPO5), EC 1.4.3.16
   L-aspartate + Fumarate -> H+ + Iminoaspartate + Succinate  (cytosol)

3. quinolinate synthase (QULNS), EC 4.1.99.-
   Dihydroxyacetone phosphate + Iminoaspartate -> 2 H2O + phosphate + quinolinate(2-)  (cytosol)
   Genes: 992405.3.2870.peg
   MetaNetX MNXR84092

4. Nicotinate-Nucleotide Diphosphorylase (Carboxylating) (NNDPR), EC 2.4.2.19
   2 H+ + 5-Phospho-alpha-D-ribose 1-diphosphate + quinolinate(2-) -> CO2 + Nicotinate D-ribonucleotide + Diphosphate  (cytosol)
   Genes: 992405.3.1601.peg
   Rhea 12736; KEGG R03348; MetaNetX MNXR101980

5. Nicotinate-Nucleotide Adenylyltransferase (NNATr), EC 2.7.7.1, 2.7.7.18
   ATP + H+ + Nicotinate D-ribonucleotide -> Deamino-NAD+ + Diphosphate  (cytosol)
   Genes: 992405.3.960_6.peg
   Rhea 22863; KEGG R03005; MetaNetX MNXR101978

6. NAD synthase (nh3) (NADS1), EC 6.3.1.5, 6.3.5.1
   ATP + Deamino-NAD+ + Ammonium -> AMP + H+ + NAD+ + Diphosphate  (cytosol)
   Genes: 992405.3.1415.peg
   Rhea 21191; KEGG R00189; MetaNetX MNXR101897

7. NAD Synthase (Glutamine-Hydrolysing) (NADS2), EC 6.3.5.1
   ATP + Deamino-NAD+ + L-glutamine + H2O -> AMP + L-glutamate + H+ + NAD+ + Diphosphate  (cytosol)
   Genes: ABNIH4_RS28200
   Rhea 24387; KEGG R00257; MetaNetX MNXR97678

8. Nicotinate-nucleotide dimethylbenzimidazole phosphoribosyltransferase (NNDMBRT), EC 2.4.2.21
   5,6-Dimethylbenzimidazole + Nicotinate D-ribonucleotide -> N1-(5-Phospho-alpha-D-ribosyl)-5,6-dimethylbenzimidazole + H+ + Nicotinate  (cytosol)
   Genes: ABNIH4_RS28780
   MetaNetX MNXR3837

9. NAPRTase (NAPRT), EC 2.4.2.11
   H+ + Nicotinate + 5-Phospho-alpha-D-ribose 1-diphosphate -> Nicotinate D-ribonucleotide + Diphosphate  (cytosol)
   Genes: ABNIH4_RS30735
   MetaNetX MNXR101910

10. Nicotinate D-Ribonucleotide Phosphohydrolase (NT5C), EC 3.1.3.-, 3.1.3.5
   H2O + Nicotinate D-ribonucleotide -> Nicotinate D-ribonucleoside + phosphate  (cytosol)
   Genes: ABNIH4_RS22010
   Rhea 30938; KEGG R03346; MetaNetX MNXR102027

11. nucleotide phosphatase (NP1_r), EC 2.4.2.1
   H+ + Nicotinate + alpha-D-Ribose 1-phosphate <-> Nicotinate D-ribonucleoside + phosphate  (cytosol)
   Genes: ABNIH4_RS24545
   MetaNetX MNXR3856

12. L-aspartate oxidase (ASPO6), EC 1.4.3.16
   L-aspartate + O2 -> Hydrogen peroxide + H+ + Iminoaspartate  (cytosol)
   Genes: 992405.3.980.peg
   MetaNetX MNXR81767

13. NAD Kinase (NADK), EC 2.7.1.23
   ATP + NAD+ -> ADP + H+ + NADP+  (cytosol)
   Genes: ABNIH4_RS29270
   Rhea 18632; KEGG R00104; MetaNetX MNXR101882

14. NAD kinase (dTTP) (NADK2), EC 2.7.1.23
   dTTP + NAD+ -> dTDP + H+ + NADP+  (cytosol)
   Genes: ABNIH4_RS29270
   MetaNetX MNXR94325

15. Purine-Nucleoside Phosphorylase (PNP), EC 2.4.2.-, 2.4.2.1
   phosphate + N-Ribosylnicotinamide <-> H+ + Nicotinamide + alpha-D-Ribose 1-phosphate  (cytosol)
   Genes: ABNIH4_RS24545
   KEGG R02294; MetaNetX MNXR103048

16. Nicotinamide Ribotide (NMN) Synthetase (NMNS), EC 2.4.2.12
   H+ + Nicotinamide + 5-Phospho-alpha-D-ribose 1-diphosphate -> NMN + Diphosphate  (cytosol)
   Genes: ABNIH4_RS31415
   Rhea 16152; KEGG R01271; MetaNetX MNXR101911

17. nicotinamide-nucleotide adenylyltransferase (NMNAT), EC 2.7.7.1, 2.7.7.18
   ATP + H+ + NMN -> NAD+ + Diphosphate  (cytosol)
   Genes: ABNIH4_RS25915
   Rhea 21363; KEGG R00137; MetaNetX MNXR95841

18. nicotinamidase (NNAM), EC 3.5.1.19
   H2O + Nicotinamide -> Nicotinate + Ammonium  (cytosol)
   Genes: ABNIH4_RS24530
   MetaNetX MNXR83458

19. NAD(P) transhydrogenase (B-specific) (THD1), EC 1.6.1.1
   NAD+ + NADPH <-> NADH + NADP+  (cytosol)
   Genes: ABNIH4_RS29515 or (ABNIH4_RS28490 or ABNIH4_RS28495) or ABNIH4_RS28500
   MetaNetX MNXR3771

Genes: ABNIH4_RS26005, 992405.3.980.peg, ABNIH4_RS29270, 992405.3.1415.peg, ABNIH4_RS28200, ABNIH4_RS30735, ABNIH4_RS25915, ABNIH4_RS31415, ABNIH4_RS24530, 992405.3.960_6.peg, ABNIH4_RS28780, 992405.3.1601.peg, ABNIH4_RS24545, ABNIH4_RS22010, 992405.3.2870.peg, ABNIH4_RS29515, ABNIH4_RS28490, ABNIH4_RS28495, ABNIH4_RS28500